# Cardiolipin Biosynthesis CL(10:0/16:1(11Z)/18:1(11Z)/28:1(11Z)) (PW005398)

Organism: Saccharomyces cerevisiae S288C
Source: YMDB

## Reactions of these enzymes among the pathway's metabolites
1. PA(10:0/16:1(11Z)) + Hydrogen Ion + Cytidine triphosphate => Pyrophosphate + CDP-DG(10:0/16:1(11Z)); enzyme: Phosphatidate cytidylyltransferase (CDS1), Phosphatidate cytidylyltransferase, mitochondrial (TAM41)
2. CDP-DG(10:0/16:1(11Z)) + Glycerol 3-phosphate => PGP(16:0/16:0) + Hydrogen Ion + Cytidine monophosphate; enzyme: CDP-diacylglycerol--glycerol-3-phosphate 3-phosphatidyltransferase (PGS1)
3. PGP(16:0/16:0) + water => phosphate + PG(16:0/16:0); enzyme: Phosphatidylglycerophosphatase GEP4, mitochondrial (GEP4)
4. PG(16:0/16:0) + CDP-DG(18:1(11Z)/28:1(11Z)) => Cytidine monophosphate + Hydrogen Ion + CL(10:0/16:1(11Z)/18:1(11Z)/28:1(11Z)); enzyme: Cardiolipin synthase (CRD1)
5. CL(10:0/16:1(11Z)/18:1(11Z)/28:1(11Z)) => 1-MLCL(0:0/16:0/16:0/16:0); enzyme: Cld1p (N1P9W4)
6. 2-MLCL(16:0/16:0/16:0/0:0) => CL(10:0/16:1(11Z)/18:1(11Z)/28:1(11Z)); enzyme: Taz1p (N1NWI7)

## Proteins
Probable 1-acyl-sn-glycerol-3-phosphate acyltransferase (SLC1, YDL052C, P33333); Glycerol-3-phosphate O-acyltransferase 1 (GPT1, YBL011W, P32784); Glycerol-3-phosphate O-acyltransferase 2 (GPT2, YKR067W, P36148); Lysophospholipid acyltransferase (ALE1, YOR175C, Q08548); CDP-diacylglycerol--glycerol-3-phosphate 3-phosphatidyltransferase (PGS1, YCL004W, P25578); Phosphatidate cytidylyltransferase (CDS1, YBR029C, P38221); Cardiolipin synthase (CRD1, YDL142C, Q07560); Lipase 5 (TGL5, YOR081C, Q12043); Lipase 4 (TGL4, YKR089C, P36165); Phosphatidylglycerophosphatase GEP4, mitochondrial (GEP4, YHR100C, P38812); Taz1p (N1NWI7); Cld1p (N1P9W4); Mitochondrial distribution and morphology protein 35 (MDM35, YKL053C-A, O60200); Mitochondrial distribution and morphology protein 10 (MDM10, YAL010C, P18409); Maintenance of mitochondrial morphology protein 1 (MMM1, YLL006W, P41800); Mitochondrial distribution and morphology protein 34 (MDM34, YGL219C, P53083); Phosphatidate cytidylyltransferase, mitochondrial (TAM41, YGR046W, P53230); Protein UPS1, mitochondrial (UPS1, YLR193C, Q05776); Lysophosphatidic acid:oleoyl-CoA acyltransferase 1 (LOA1, YPR139C, Q06508); Mitochondrial distribution and morphology protein 12 (MDM12, YOL009C, Q92328)

## Metabolites
Coenzyme A; Glycerol 3-phosphate; Pyrophosphate; LPA(16:0/0:0); Cytidine triphosphate; Palmityl-CoA; Dihydroxyacetone phosphate; Cytidine monophosphate; NADPH; NADP; hexadec-2-enoyl-CoA; palmitoyl-CoA; hydron; water; phosphate; PA(16:0/16:1(9Z)); CL(10:0/16:1(11Z)/18:1(11Z)/28:1(11Z)); 1-MLCL(0:0/16:0/16:0/16:0); 2-MLCL(16:0/16:0/16:0/0:0); CDP-DG(10:0/16:1(11Z)); CDP-DG(18:1(11Z)/28:1(11Z)); PA(10:0/16:1(11Z)); PGP(16:0/16:0); PG(16:0/16:0); Glycerone phosphate